One subsystem of AGORA2 Escherichia coli KTE229, a genome-scale metabolic model of Escherichia coli KTE229, version 2.01: 20 reactions and 13 genes.

- adenosyl-cobyric acid + 1-Aminopropan-2-ol + ATP -> Adenosyl cobinamide + ADP + proton + hydrogenphosphate in the cytosol. adenosylcobinamide-phosphate synthase (EC 6.3.1.10), encoded by 1181775.3.4738.peg. MetaNetX MNXR81553.
- Adenosyl cobinamide + ATP -> Adenosyl cobinamide phosphate + ADP + proton in the cytosol. Adenosyl cobinamide kinase (EC 2.7.1.156), encoded by A17W_RS20625 or (A17W_RS06570 or WP_000951841.1). MetaNetX MNXR81559.
- Adenosyl cobinamide phosphate + GTP + proton -> Adenosine-GDP-cobinamide + Diphosphate in the cytosol. Adenosyl cobinamide phosphate guanyltransferase (EC 2.7.1.156), encoded by 1181775.3.692_35.peg. MetaNetX MNXR356.
- Adenosine-GDP-cobinamide + N1-(alpha-D-ribosyl)-5,6-dimethylbenzimidazole -> Adenosylcobalamin + GMP + proton in the cytosol. Adenosylcobalamin 5-phosphate synthase (EC 3.1.3.73), encoded by 1181775.3.691_37.peg. MetaNetX MNXR81563.
- ATP + Cob(I)alamin + proton <-> Adenosylcobalamin + triphosphate(5-) in the cytosol. cob(I)alamin adenosyltransferase (EC 2.5.1.17), no gene assigned. MetaNetX MNXR81874.
- ATP + Cobinamide + proton <-> Adenosyl cobinamide + triphosphate(5-) in the cytosol. Cobinamide adenyltransferase (EC 2.5.1.17), encoded by A17W_RS23775. MetaNetX MNXR81868.
- Adenosyl cobinamide + GTP -> Adenosyl cobinamide phosphate + GDP + proton in the cytosol. Adenosyl cobinamide kinase (GTP) (EC 2.7.1.156), encoded by A17W_RS20625 or (A17W_RS06570 or WP_000951841.1). MetaNetX MNXR85460.
- adenosyl-cobyric acid + D-1-Aminopropan-2-ol O-phosphate + ATP -> Adenosyl cobinamide phosphate + ADP + proton + hydrogenphosphate in the cytosol. adenosylcobinamide-phosphate synthase (EC 6.3.1.10), encoded by 1181775.3.4738.peg. MetaNetX MNXR469.
- S-Adenosyl-L-methionine + cobalt-precorrin 4 -> S-Adenosyl-L-homocysteine + cobalt-precorrin 5 + proton in the cytosol. precorrin-4 C11-methyltransferase (EC 2.1.1.133), no gene assigned. MetaNetX MNXR68568.
- S-Adenosyl-L-methionine + Precorrin 1 <-> S-Adenosyl-L-homocysteine + dihydrosirohydrochlorin in the cytosol. S adenosyl L methionine precorrin 1 C methyltransferase, encoded by A17W_RS12680. MetaNetX MNXR6043.
- S-Adenosyl-L-methionine + Uroporphyrinogen III <-> S-Adenosyl-L-homocysteine + proton + Precorrin 1 in the cytosol. S adenosyl L methionine uroporphyrinogen III C methyltransferase, encoded by A17W_RS12680. MetaNetX MNXR5475.
- dihydrosirohydrochlorin + Nicotinamide adenine dinucleotide -> proton + Nicotinamide adenine dinucleotide - reduced + sirohydrochlorin in the cytosol. sirohydrochlorin dehydrogenase (NAD) (EC 1.3.1.76, 2.1.1.107), encoded by 1181775.3.2365_1.peg or 1181775.3.2365_1.peg. MetaNetX MNXR69898.
- Fe2+ + sirohydrochlorin -> 3 proton + Siroheme in the cytosol. sirohydrochlorin ferrochelatase (EC 2.1.1.107, 1.3.1.76, 4.99.1.4), encoded by A17W_RS12680. MetaNetX MNXR69900.
- S-Adenosyl-L-methionine + cobalt-precorrin 5 + Water -> Acetaldehyde + S-Adenosyl-L-homocysteine + cobalt-precorrin 6 + proton in the cytosol. precorrin-5 C1-methyltransferase (EC 2.1.1.-), no gene assigned. MetaNetX MNXR68569.
- 2 S-Adenosyl-L-methionine + Coproporphyrinogen III -> 2 Carbon dioxide + 2 5-Deoxyadenosine + 2 L-methionine + Protoporphyrinogen IX in the cytosol. Oxygen Independent coproporphyrinogen-III oxidase (EC 1.3.99.22), encoded by A17W_RS10140. MetaNetX MNXR1273.
- 3 Fumarate + Protoporphyrinogen IX -> Protoporphyrin + 3 Succinate in the cytosol. protoporphyrinogen oxidase (anaerobic) (EC 1.3.3.4), encoded by A17W_RS10200. MetaNetX MNXR69778.
- 2 Cob(II)yrinate a,c diamide + Nicotinamide adenine dinucleotide - reduced -> 2 Cob(I)yrinate a,c diamide + proton + Nicotinamide adenine dinucleotide in the cytosol. cob(II)yrinic acid a,c-diamide reductase (EC 1.16.8.1), no gene assigned. MetaNetX MNXR71302.
- ATP + Cob(I)yrinate a,c diamide + proton -> Adenosyl cobyrinate diamide + triphosphate(5-) in the cytosol. cob(I)yrinic acid a,c-diamide adenosyltransferase (EC 2.5.1.17), encoded by 1181775.3.24_31.peg. MetaNetX MNXR82082.
- ATP + L-threonine -> ADP + proton + L-Threonine O-3-phosphate in the cytosol. L threonine kinase (EC 2.7.1.177), no gene assigned. MetaNetX MNXR27465.
- N1-(5-Phospho-alpha-D-ribosyl)-5,6-dimethylbenzimidazole + Water -> hydrogenphosphate + N1-(alpha-D-ribosyl)-5,6-dimethylbenzimidazole in the cytosol. alpha-ribazole 5-phosphate phosphatase (EC 3.1.3.-), encoded by A17W_RS03955. MetaNetX MNXR4671.

Subsystem: Vitamin B12 metabolism